Path2Models BMID000000140677: genome-scale metabolic model of Nostoc azollae (strain 0708)
Generated automatically from KEGG and MetaCyc with the SuBliMinaL Toolbox for the Path2Models project (PMID 24180668). The file also holds 873 placeholder transport steps without genes, one for each metabolite, which are not listed.

The model has 821 reactions, 1688 metabolites and 501 genes. Metabolites by compartment: intracellular 828, extracellular 827, biomass 33.
The model assigns no subsystems; reactions are grouped by the KEGG pathway of their KEGG reaction, so a group may be only a fragment of its pathway. Arrows are two-way because the pipeline did not curate directions.

Subsystems (reactions, genes):
- Purine metabolism: 68, 49
- Porphyrin and chlorophyll metabolism: 62, 48
- Fatty acid biosynthesis: 44, 14
- Pyrimidine metabolism: 41, 36
- Arginine and proline metabolism: 38, 21
- Glycolysis / Gluconeogenesis: 37, 30
- Amino sugar and nucleotide sugar metabolism: 30, 30
- Alanine, aspartate and glutamate metabolism: 29, 20
- Phenylalanine, tyrosine and tryptophan biosynthesis: 29, 21
- Pyruvate metabolism: 27, 28
- Ubiquinone and other terpenoid-quinone biosynthesis: 26, 20
- One carbon pool by folate: 25, 13
- Folate biosynthesis: 24, 12
- Citrate cycle (TCA cycle): 23, 15
- Aminoacyl-tRNA biosynthesis: 23, 25
- Cysteine and methionine metabolism: 22, 18
- Methane metabolism: 21, 29
- Carotenoid biosynthesis: 21, 7
- Carbon fixation in photosynthetic organisms: 20, 20
- Valine, leucine and isoleucine biosynthesis: 20, 13
- Pentose phosphate pathway: 19, 19
- Pantothenate and CoA biosynthesis: 19, 15
- Glycine, serine and threonine metabolism: 18, 18
- Carbon fixation pathways in prokaryotes: 18, 26
- Reactions with no subsystem: 18, 24
- Glyoxylate and dicarboxylate metabolism: 18, 18
- Fructose and mannose metabolism: 16, 17
- Nicotinate and nicotinamide metabolism: 15, 14
- Terpenoid backbone biosynthesis: 15, 11
- Peptidoglycan biosynthesis: 14, 10
- Biotin metabolism: 14, 10
- Starch and sucrose metabolism: 13, 14
- Nitrogen metabolism: 13, 12
- Lysine biosynthesis: 13, 12
- Sulfur metabolism: 11, 8
- Glycerolipid metabolism: 11, 11
- Histidine metabolism: 11, 11
- Glycerophospholipid metabolism: 9, 7
- Riboflavin metabolism: 9, 5
- Valine, leucine and isoleucine degradation: 8, 7
- Propanoate metabolism: 8, 10
- Glutathione metabolism: 8, 9
- Biosynthesis of unsaturated fatty acids: 8, 8
- Thiamine metabolism: 8, 9
- Vitamin B6 metabolism: 8, 5
- Tyrosine metabolism: 7, 5
- Butanoate metabolism: 7, 11
- Selenocompound metabolism: 7, 5
- Phenylalanine metabolism: 6, 4
- D-Glutamine and D-glutamate metabolism: 6, 5
- Chloroalkane and chloroalkene degradation: 6, 8
- Lipoic acid metabolism: 6, 4
- C5-Branched dibasic acid metabolism: 5, 8
- Inositol phosphate metabolism: 4, 3
- beta-Alanine metabolism: 4, 3
- Tryptophan metabolism: 4, 2
- Streptomycin biosynthesis: 4, 9
- Lipopolysaccharide biosynthesis: 4, 5
- Galactose metabolism: 3, 5
- Pentose and glucuronate interconversions: 3, 3
- Ascorbate and aldarate metabolism: 3, 2
- Fatty acid degradation: 3, 3
- Cyanoamino acid metabolism: 3, 4
- Taurine and hypotaurine metabolism: 3, 3
- Isoquinoline alkaloid biosynthesis: 2, 2
- Tropane, piperidine and pyridine alkaloid biosynthesis: 2, 2
- Styrene degradation: 2, 1
- D-Alanine metabolism: 2, 2
- Polyketide sugar unit biosynthesis: 2, 4
- Naphthalene degradation: 2, 1
- Retinol metabolism: 2, 1
- Biosynthesis of siderophore group nonribosomal peptides: 1, 1
- Novobiocin biosynthesis: 1, 2
- Benzoxazinoid biosynthesis: 1, 1
- Butirosin and neomycin biosynthesis: 1, 3
- Biosynthesis of vancomycin group antibiotics: 1, 2
- Tetracycline biosynthesis: 1, 4
- Aflatoxin biosynthesis: 1, 4
- Glucosinolate biosynthesis: 1, 1
- Fatty acid elongation: 1, 1
- Zeatin biosynthesis: 1, 1
- N-Glycan biosynthesis: 1, 2
- Penicillin and cephalosporin biosynthesis: 1, 1
- Biosynthesis of ansamycins: 1, 2
- Limonene and pinene degradation: 1, 1
- Aminobenzoate degradation: 1, 1
- Nitrotoluene degradation: 1, 2

Biomass reaction BIOMASS_REACTION: glycine + L-tyrosine zwitterion + L-aspartate(1-) + L-lysinium(1+) + L-threonine zwitterion + L-isoleucine zwitterion + L-leucine zwitterion + L-valine zwitterion + L-argininium(1+) + L-asparagine zwitterion + glutamate(1-) + L-glutamine zwitterion + L-proline + L-histidine zwitterion + L-alanine zwitterion + L-serine + L-cysteine zwitterion + L-methionine zwitterion + L-phenylalanine + L-tryptophan zwitterion + AMP + GMP(3-) + CMP + UMP(2-) + dAMP + dGMP(2-) + dCMP(2-) + dTMP + glycogen + ATP => ADP + phosphate + biomass